One subsystem of all_models_refined (auz107/DS_Lab), a genome-scale metabolic model of Synechocystis sp. PCC 6803: 10 reactions and 2 genes.

1. UDP-6-sulfo-6-deoxyglucose sulfohydrolase, EC 3.13.1.1
   H+ + UDPglucose + Sulfite → H2O + UDP-6-sulfoquinovose  (cytosol)
   Genes: slr1020

2. sulfoquinovosyltransferase  (n-C16_0)
   H2O + 1,2-Diacyl-sn-glycerol (dihexadecanoyl, n-C16_0) + UDP-6-sulfoquinovose → H+ + UDP + Sulfoquinovosyldiacylglycerol (n-C16_0)  (cytosol)
   Genes: slr0384

3. sulfoquinovosyltransferase  (n-C16_1)
   H2O + 1,2-Diacyl-sn-glycerol (dihexadec-9-enoyl, n-C16_1) + UDP-6-sulfoquinovose → H+ + UDP + Sulfoquinovosyldiacylglycerol (n-C16_1)  (cytosol)
   Genes: slr0384

4. sulfoquinovosyltransferase  (n-C18_3)
   H2O + 1,2-Diacyl-sn-glycerol (dioctadec-6-9-12-trienoyl, n-C18_3) + UDP-6-sulfoquinovose → H+ + UDP + Sulfoquinovosyldiacylglycerol (n-C18_3)  (cytosol)
   Genes: slr0384

5. sulfoquinovosyltransferase  (n-C18_0)
   H2O + 1,2-Diacyl-sn-glycerol (dioctadecanoyl, n-C18_0) + UDP-6-sulfoquinovose → H+ + UDP + Sulfoquinovosyldiacylglycerol (n-C18_0)  (cytosol)
   Genes: slr0384

6. sulfoquinovosyltransferase  (n-C18_1)
   H2O + 1,2-Diacyl-sn-glycerol (dioctadec-11-enoyl, n-C18_1) + UDP-6-sulfoquinovose → H+ + UDP + Sulfoquinovosyldiacylglycerol (n-C18_1)  (cytosol)
   Genes: slr0384

7. sulfoquinovosyltransferase  (n-C18_1)
   H2O + 1,2-Diacyl-sn-glycerol (dioctadec-9-enoyl, n-C18_1) + UDP-6-sulfoquinovose → H+ + UDP + Sulfoquinovosyldiacylglycerol (n-C18_1)  (cytosol)
   Genes: slr0384

8. sulfoquinovosyltransferase  (n-C18_2)
   H2O + 1,2-Diacyl-sn-glycerol (dioctadec-9-12-dienoyl, n-C18_2) + UDP-6-sulfoquinovose → H+ + UDP + Sulfoquinovosyldiacylglycerol (n-C18_2)  (cytosol)
   Genes: slr0384

9. sulfoquinovosyltransferase  (n-C18_3)
   H2O + 1,2-Diacyl-sn-glycerol (dioctadec-9-12-15-trienoyl, n-C18_3) + UDP-6-sulfoquinovose → H+ + UDP + Sulfoquinovosyldiacylglycerol (n-C18_3)  (cytosol)
   Genes: slr0384

10. sulfoquinovosyltransferase  (n-C18_4)
   H2O + 1,2-Diacyl-sn-glycerol (dioctadec-6-9-12-15-tetraenoyl, n-C18_4) + UDP-6-sulfoquinovose → H+ + UDP + Sulfoquinovosyldiacylglycerol (n-C18_4)  (cytosol)
   Genes: slr0384

Genes: slr1020, slr0384

Subsystem: Sulfolipid Biosynthesis